One subsystem of pair2_40-160REF (csiro/PLUM), a genome-scale metabolic model of Pseudomonas aeruginosa PAO1: 9 reactions.
The model file names no subsystems; reactions are grouped by the subsystem or pathway that their identifiers have in BiGG, VMH, KEGG or MetaCyc, so a group may be only a fragment of its pathway.

- 1-5,8,11,14,17-eicosapentaenoyl-2-9-octadecenoyl-sn-glycerol-3-phosphate + H2O => 1,2-Diacyl-sn-glycerol(20:5(5Z,8Z,11Z,14Z,17Z)/18:1(9Z)) + Phosphate in the cytosol. Phosphatidate phosphatase (20:5(5Z,8Z,11Z,14Z,17Z)/18:1(9Z)), no gene assigned.
- 1-Acyl-sn-glycero-3-phosphoethanolamine (n-C18:1) + H2O => Sn-Glycero-3-phosphoethanolamine + Octadecenoate (n-C18:1) + H+ in the cytosol. Lysophosphatidylethanolamine hydrolase (18:1(9Z)), no gene assigned.
- 1-16:0-2-lysophosphatidylcholine + Linoleic coenzyme A => Phosphatidylcholine(16:0/18:2(9Z,12Z)) + CoA in the cytosol. 2-lysophosphatidylcholine O-acyl transferase (16:0/18:2(9Z,12Z)), no gene assigned.
- 1-18:2(9Z,12Z)-2-lysophosphatidylethanolamine + Hexadecenoyl-CoA (n-C16:1CoA) => Phosphatidylethanolamine(18:2(9Z,12Z)/16:1(9Z)) + CoA in the cytosol. 2-lysophosphatidylethanolamine O-acyl transferase (18:2(9Z,12Z)/16:1(9Z)), no gene assigned.
- 1-hexadecanoyl-2-tetradecanoyl-sn-glycerol-3-phosphate + H2O => 1,2-Diacyl-sn-glycerol(16:0/14:0) + Phosphate in the cytosol. Phosphatidate phosphatase (16:0/14:0), no gene assigned.
- 1,2-Diacyl-sn-glycerol(20:5(5Z,8Z,11Z,14Z,17Z)/14:0) + CDPethanolamine C11H19N4O11P2 => Phosphatidylethanolamine(20:5(5Z,8Z,11Z,14Z,17Z)/14:0) + CMP + H+ in the cytosol. CDP-ethanolamine: diacylglycerol ethanolamine phosphotransferase (20:5(5Z,8Z,11Z,14Z,17Z)/14:0), no gene assigned.
- 1,2-Diacyl-sn-glycerol(14:0/16:0) + CDPethanolamine C11H19N4O11P2 => Phosphatidylethanolamine(14:0/16:0) + CMP + H+ in the cytosol. CDP-ethanolamine: diacylglycerol ethanolamine phosphotransferase (14:0/16:0), no gene assigned.
- 1,2-Diacyl-sn-glycerol(20:5(5Z,8Z,11Z,14Z,17Z)/18:3(9Z,12Z,15Z)) + CDPethanolamine C11H19N4O11P2 => Phosphatidylethanolamine(20:5(5Z,8Z,11Z,14Z,17Z)/18:3(9Z,12Z,15Z)) + CMP + H+ in the cytosol. CDP-ethanolamine: diacylglycerol ethanolamine phosphotransferase (20:5(5Z,8Z,11Z,14Z,17Z)/18:3(9Z,12Z,15Z)), no gene assigned.
- C20:4-CoA + 1-16:1(9Z)-2-lysophosphatidylcholine => Phosphatidylcholine(16:1(9Z)/20:4(5Z,8Z,11Z,14Z)) + CoA in the cytosol. 2-lysophosphatidylcholine O-acyl transferase (16:1(9Z)/20:4(5Z,8Z,11Z,14Z)), no gene assigned.

Subsystem: Phosphoglycerolipid metabolism